# Cationic antimicrobial peptide (CAMP) resistance - Escherichia coli ABU 83972
KEGG pathway eab01503
Organism: Escherichia coli ABU 83972 (Prokaryotes > Bacteria > Enterobacteria > Escherichia)
Genes are placed on KEGG's reference pathway by orthology. The organism may not use every step.
Class: Human Diseases > Drug resistance: antimicrobial

Cationic antimicrobial peptides (CAMPs) play an important role in host defense against microbial infection and are key components of the innate immune response. These are found among all classes of life ranging from prokaryotes to humans. In addition to the natural peptides, thousands of synthetic variants have been produced. CAMPs weaken the integrity of the bacterial inner and outer membranes and subsequently kill bacterial cells. On the other hand, bacteria have developed a number of mechanisms against CAMPs. These resistance mechanisms include decreased affinity to CAMPs by substitution of anionic cell surface constituents with cationic molecules; biosynthesis and crosslinking of cell envelope components; external trapping mechanisms that bind or neutralize the CAMPs by direct secretion of proteins, or the release of CAMPs binding molecules from the host cell surface; membrane efflux pumps; and production of peptidases.

Interactions and regulation (reference wiring, genes placed by orthology)
* Key: -> activation, -| inhibition, => induced expression, =| repressed expression, --- binding, -+- dissociation, ..> indirect effect, -/- lost interaction, ... state change.
* C18G peptide -> phoQ
* phoQ -> phoP
* phoP => arnB; arnC; arnA; yfbH; arnT; yfbW; ECABU_c25930 [arnF]; pmrD
* pmrD -> basR
* basR => arnB; arnC; arnA; yfbH; arnT; yfbW; ECABU_c25930 [arnF]; yjdB
* basS -> basR
* sapA --- sapB
* sapD --- sapB
* sapF --- sapC
* cutF -> cpxA
* cpxA -> cpxR
* cpxR => amiA/amiC/amiB; ycfS; degP; dsbA; ppiA; marA
* marA => eefA/acrA; acrB/eefB; tolC
* eefA/acrA --- acrB/eefB
* the complex of eefA/acrA + acrB/eefB --- tolC
* lpxA -> KDO2-lipid A

Genes
* phoQ (ECABU_c13430): sensor protein PhoQ [K07637; EC 2.7.13.3]
* phoP (ECABU_c13440): DNA-binding response regulator PhoP [K07660]
* yhjW (ECABU_c39880): putative membrane protein YhjW [K12975; EC 2.7.8.42]
* arnB (ECABU_c25870): UDP-4-amino-4-deoxy-L-arabinose--oxoglutarate aminotransferase [K07806; EC 2.6.1.87]
* arnC (ECABU_c25880): undecaprenyl-phosphate 4-deoxy-4-formamido-L-arabinose transferase [K10012; EC 2.4.2.53]
* arnA (ECABU_c25890): UDP-glucuronic acid decarboxylase/UDP-4-amino-4-deoxy-L-arabinose formyltransferase [K10011; EC 2.1.2.13, 1.1.1.305]
* yfbH (ECABU_c25900): putative polysaccharide deacetylase family protein [K13014; EC 3.5.1.-]
* arnT (ECABU_c25910): undecaprenyl phosphate-alpha-4-amino-4-deoxy-L-arabinose arabinosyl transferase [K07264; EC 2.4.2.43]
* yfbW (ECABU_c25920): multidrug resistance protein [K12962]
* ECABU_c25930: putative inner membrane protein [K12963]
* pmrD (ECABU_c25940): polymyxin resistance protein B [K19238]
* basS (ECABU_c46650): signal transduction histidine kinase [K07643; EC 2.7.13.3]
* basR (ECABU_c46660): transcriptional regulatory protein [K07771]
* yjdB (ECABU_c46670): putative sulfatase [K03760; EC 2.7.8.43]
* sapA (ECABU_c15840): peptide ABC transporter [K19226]
* sapB (ECABU_c15830): peptide ABC transporter [K19227]
* sapC (ECABU_c15820): peptide ABC transporter [K19228]
* sapD (ECABU_c15810): peptide ABC transporter [K19229]
* sapF (ECABU_c15800): peptide ABC transporter [K19230]
* cutF (ECABU_c02060): copper homeostasis protein CutF precursor [K06079]
* cpxA (ECABU_c44170): sensor protein CpxA [K07640; EC 2.7.13.3]
* cpxR (ECABU_c44180): transcriptional regulatory protein CpxR [K07662]
* amiA (ECABU_c27540): N-acetylmuramoyl-L-alanine amidase I [K01448; EC 3.5.1.28]
* amiC (ECABU_c31130): N-acetylmuramoyl-L-alanine amidase AmiC precursor [K01448; EC 3.5.1.28]
* amiB (ECABU_c47270): N-acetylmuramoyl-L-alanine amidase AmiB precursor [K01448; EC 3.5.1.28]
* ycfS (ECABU_c13270): LysM domain/ErfK/YbiS/YcfS/YnhG family protein [K19236]
* degP (ECABU_c01750): periplasmic serine protease DegP [K04771; EC 3.4.21.107]
* dsbA (ECABU_c43620): thiol:disulfide interchange protein DsbA precursor [K03673; EC 1.8.4.15]
* ppiA (ECABU_c37870): peptidyl-prolyl cis-trans isomerase A [K03767; EC 5.2.1.8]
* marA (ECABU_c17570): multiple antibiotic resistance protein MarA [K13632]
* eefA (ECABU_c15760): multidrug efflux transport protein EefA [K03585]
* acrA (ECABU_c05450): acriflavine resistance protein A precursor [K03585]
* acrB (ECABU_c05440): acridine efflux pump [K18138]
* eefB (ECABU_c15770): multidrug efflux transport protein EefB [K18138]
* tolC (ECABU_c34510): outer membrane protein TolC precursor [K12340]
* lpxA (ECABU_c01940): UDP-N-acetylglucosamine acetyltransferase [K00677; EC 2.3.1.129]
